One subsystem of output_orthofinder_from_sf301 (PaulineGHG/aucomana), a genome-scale metabolic model of an organism or community that the file does not name: 4 reactions and 3 genes.

reaction | equation | compartment | EC | gene rule | PMID
purine-nucleoside phosphorylase | adenosine + phosphate <-> adenine + α-D-ribose-1-phosphate | cytosol | - | ECIAI1_4607 | -
purine-nucleoside phosphorylase | guanosine + phosphate <-> guanine + α-D-ribose-1-phosphate | cytosol | - | ECIAI1_4607 | -
uridine phosphorylase | phosphate + uridine <-> α-D-ribose-1-phosphate + uracil | cytosol | - | ECIAI1_4026 | -
uridine/cytidine kinase | cytidine + ATP -> CMP + ADP + H+ | cytosol | - | ECIAI1_2142 | -

Genes: ECIAI1_4607, ECIAI1_2142, ECIAI1_4026

Subsystem: nucleoside and nucleotide degradation (archaea)